1118202.5 (emmamglass/ProbioticsAndWomensHealth): Purine metabolism
Organism: Cruoricaptor ignavus
76 reactions and 66 genes.
The model file names no subsystems; reactions are grouped by the subsystem or pathway that their identifiers have in BiGG, VMH, KEGG or MetaCyc, so a group may be only a fragment of its pathway.
Identifiers like mets:DK389_24730 are KEGG genes, often of other species, which seem to stand in for this genome's matching genes.

1. Adenylate Cyclase, Nucleus (rxn35429_c), EC 4.6.1.1
   ATP -> PPi + H+ + cAMP  (cytosol)
   Genes: mets:DK389_24730 or emx:FKV68_21460 or bop:AXW83_17625 or lfs:HFV01_22225 or lfs:HFV01_24045 or pser:ABRG53_f005 or rpon:G3256_15945 or cyc:PCC7424_5004 or rga:RGR602_CH00817 or ccyn:CGC48_06655

2. Adenosine 3',5'-Phosphate 5'-Nucleotidohydrolase, Nucleus (rxn35432_c), EC 3.1.4.17, 3.1.4.53
   H2O + cAMP -> AMP + H+  (cytosol)
   Genes: lgu:LG3211_1955 or ccoh:SAMEA4530647_0482

3. Guanylate Cyclase, Nucleus (rxn35443_c), EC 4.6.1.1, 4.6.1.2
   GTP -> cGMP + PPi + H+  (cytosol)
   Genes: mets:DK389_24730 or emx:FKV68_21460 or bop:AXW83_17625 or lfs:HFV01_22225 or lfs:HFV01_24045 or pser:ABRG53_f005 or rpon:G3256_15945 or cyc:PCC7424_5004 or rga:RGR602_CH00817 or ccyn:CGC48_06655

4. 5'-Nucleotidase (rxn31973_c), EC 3.1.3.5
   AMP + H2O -> Adenosine + Phosphate  (cytosol)
   Genes: rai:RA0C_0648 or wij:BWZ20_11180 or ego:BBD34_09425 or cio:CEQ15_22395

5. ADENOSINE-KINASE-RXN (rxn38020_c), EC 2.7.1.20, 2.7.1.74
   ATP + Adenosine -> ADP + AMP + H+  (cytosol)
   Genes: ctak:4412677_00781

6. Purine Nucleoside Phosphorylase (rxn30188_c), EC 2.4.2.1
   Phosphate + Adenosine <-> Adenine + Ribose 1-phosphate  (cytosol)
   Genes: ran:Riean_0659

7. ADENPRIBOSYLTRAN-RXN (rxn38024_c), EC 2.4.2.7, 2.4.2.8
   Adenine + PRPP -> PPi + AMP + H+  (cytosol)
   Genes: ctak:4412677_01505 or cnk:EG343_19865

8. Adenine aminohydrolase (rxn00926_c), EC 3.5.4.2
   H2O + H+ + Adenine <-> HYXN + NH3  (cytosol)
   Genes: acin:CBP34_04590

9. Inosine:Phosphate Alpha-D-Ribosyltransferase (rxn01358_c), EC 2.4.2.1, 2.4.2.15
   HYXN + Ribose 1-phosphate -> Phosphate + Inosine  (cytosol)
   Genes: ran:Riean_0659

10. 5'-AMP nucleotidase (rxn30907_c), EC 3.1.3.5, 3.1.3.99
   IMP + H2O <-> Inosine + Phosphate  (cytosol)
   Genes: rai:RA0C_0648 or wij:BWZ20_11180 or ego:BBD34_09425 or cio:CEQ15_22395

11. Deoxyinosine:orthophosphate ribosyltransferase (rxn01985_c), EC 2.4.2.1, 2.4.2.4
   HYXN + deoxyribose-1-phosphate -> Deoxyinosine + Phosphate  (cytosol)
   Genes: ran:Riean_0659

12. Hypoxanthine Phosphoribosyltransferase (rxn32969_c), EC 2.4.2.8
   PRPP + HYXN -> PPi + H+ + IMP  (cytosol)
   Genes: cnk:EG343_19865

13. ADENYLOSUCCINATE-SYNTHASE-RXN (rxn27686_c), EC 6.3.4.4
   GTP + L-Aspartate + IMP -> Adenylosuccinate + Phosphate + GDP + 2 H+  (cytosol)
   Genes: ctak:4412677_02554

14. 6-N-(1,2-dicarboxyethyl)AMP AMP-lyase (rxn27708_c), EC 4.3.2.2
   Adenylosuccinate <-> AMP + Fumarate  (cytosol)
   Genes: ctak:4412677_00770

15. 6-N-(1,2-Dicarboxyethyl)Amp Amp-Lyase (rxn35698_c), EC 4.3.2.2
   SAICAR <-> Fumarate + AICAR  (cytosol)
   Genes: ctak:4412677_00770

16. 10-Formyltetrahydrofolate:5'-phosphoribosyl-5-amino-4- (rxn27692_c), EC 2.1.2.3
   10-Formyltetrahydrofolate + AICAR <-> FAICAR + Tetrahydrofolate  (cytosol)
   Genes: ctak:4412677_02668

17. Phosphoribosylglycinamide Formyltransferase (rxn32750_c), EC 2.1.2.2
   10-Formyltetrahydrofolate + GAR <-> H+ + Tetrahydrofolate + N-Formyl-GAR  (cytosol)
   Genes: cnr:EB819_04110

18. Phosphoribosylformylglycinamidine Synthase (rxn32174_c), EC 6.3.5.3
   H2O + ATP + L-Glutamine + N-Formyl-GAR -> ADP + Phosphate + L-Glutamate + H+ + 5'-Phosphoribosylformylglycinamidine  (cytosol)
   Genes: chrz:CO230_07180

19. Phosphoribosylformylglycinamidine Cyclo-Ligase (rxn32851_c), EC 6.3.3.1
   5'-Phosphoribosylformylglycinamidine + ATP <-> AIR + ADP + Phosphate + H+  (cytosol)
   Genes: cgn:OK18_15400

20. 5-Amino-1-(5-Phospho-D-Ribosyl)Imidazole:Carbon-Dioxide Ligase (Adp-Forming) (rxn05114_c), EC 6.3.4.18
   ATP + H2CO3 + AIR -> 5-phosphoribosyl-5-carboxyaminoimidazole + ADP + Phosphate + 2 H+  (cytosol)
   Genes: ctak:4412677_00861

21. IMP 1,2-hydrolase (decyclizing) (rxn30710_c), EC 2.1.2.3, 3.5.4.10
   FAICAR -> H2O + IMP  (cytosol)
   Genes: ctak:4412677_02668

22. IMP dehydrogenase (rxn27944_c), EC 1.1.1.205
   H2O + NAD + IMP <-> NADH + H+ + XMP  (cytosol)
   Genes: ctak:4412677_01346 or mru:mru_1208

23. Xanthosine 5'-Phosphate Phosphohydrolase (rxn33762_c), EC 3.1.3.5
   XMP + H2O -> Xanthosine + Phosphate  (cytosol)
   Genes: rai:RA0C_0648 or wij:BWZ20_11180 or ego:BBD34_09425 or cio:CEQ15_22395

24. Gmp Synthetase (rxn27919_c), EC 6.3.4.1, 6.3.5.2
   ATP + NH3 + XMP -> PPi + AMP + 3 H+ + GMP  (cytosol)
   Genes: ctak:4412677_02670

25. 5'-AMP nucleotidase (rxn30908_c), EC 3.1.3.5
   GMP + H2O <-> Guanosine + Phosphate  (cytosol)
   Genes: rai:RA0C_0648 or wij:BWZ20_11180 or ego:BBD34_09425 or cio:CEQ15_22395

26. Guanylate Kinase (rxn32176_c), EC 2.7.4.8
   ATP + H+ + GMP <-> ADP + GDP  (cytosol)
   Genes: cnk:EG343_09550

27. GMP synthase (rxn38134_c), EC 6.3.5.2
   H2O + ATP + L-Glutamine + XMP -> PPi + AMP + L-Glutamate + 3 H+ + GMP  (cytosol)
   Genes: ctak:4412677_02670

28. Amp Phosphoribohydrolase (rxn15018_c), EC 3.2.2.4
   H2O + AMP <-> alpha-D-Ribose 5-phosphate + Adenine  (cytosol)
   Genes: coz:A3Q34_15925

29. Deoxyadenosine:orthophosphate ribosyltransferase (rxn01859_c), EC 2.4.2.1
   Adenine + deoxyribose-1-phosphate -> Phosphate + Deoxyadenosine  (cytosol)
   Genes: ran:Riean_0659

30. ATP:deoxyadenosine 5'-phosphotransferase (rxn01508_c), EC 2.7.1.76
   ATP + Deoxyadenosine <-> ADP + H+ + dAMP  (cytosol)
   Genes: ctak:4412677_00781

31. 2'-Deoxyadenosine 5'-monophosphate phosphohydrolase (rxn33474_c), EC 3.1.3.5
   dAMP + H2O -> Deoxyadenosine + Phosphate  (cytosol)
   Genes: rai:RA0C_0648 or wij:BWZ20_11180 or ego:BBD34_09425 or cio:CEQ15_22395

32. Atp:Damp Phosphotransferase (rxn32473_c), EC 2.7.4.11, 2.7.4.3
   ATP + H+ + dAMP <-> ADP + dADP  (cytosol)
   Genes: ran:Riean_0077

33. Dadp Phosphotransferase (rxn31847_c), EC 2.7.4.6
   dADP + ATP <-> dATP + ADP  (cytosol)
   Genes: rat:M949_0590

34. dATP:pyruvate 2-O-phosphotransferase (rxn35439_c), EC 2.7.1.40
   Phosphoenolpyruvate + H+ + dADP <-> Pyruvate + dATP  (cytosol)
   Genes: cgn:OK18_05170

35. GTP:pyruvate 2-O-phosphotransferase (rxn35442_c), EC 2.7.1.40
   GDP + Phosphoenolpyruvate + H+ <-> Pyruvate + GTP  (cytosol)
   Genes: cgn:OK18_05170

36. dATP:pyruvate O2-phosphotransferase (rxn35430_c), EC 2.7.1.40
   Phosphoenolpyruvate + H+ + dGDP <-> Pyruvate + dGTP  (cytosol)
   Genes: cgn:OK18_05170

37. Dgdp Phosphotransferase (rxn33383_c), EC 2.7.4.6
   dGDP + ATP <-> dGTP + ADP  (cytosol)
   Genes: rat:M949_0590

38. dGTP triphosphohydrolase (rxn01352_c), EC 3.1.5.1
   H2O + dGTP <-> Triphosphate + Deoxyguanosine + H+  (cytosol)
   Genes: roh:FIU89_10615 or cgn:OK18_19930

39. 2'-Deoxyguanosine 5'-triphosphate diphosphohydrolase (rxn32974_c), EC 3.6.1.-, 3.6.1.19
   H2O + dGTP -> PPi + 2 H+ + dGMP  (cytosol)
   Genes: chrz:CO230_08495 or cio:CEQ15_01755

40. 2'-Deoxyguanosine 5'-monophosphate phosphohydrolase (rxn32378_c), EC 3.1.3.5
   dGMP + H2O -> Deoxyguanosine + Phosphate  (cytosol)
   Genes: rai:RA0C_0648 or wij:BWZ20_11180 or ego:BBD34_09425 or cio:CEQ15_22395

41. Dgmp Phosphotransferase (rxn32939_c), EC 2.7.4.12, 2.7.4.8
   ATP + H+ + dGMP <-> ADP + dGDP  (cytosol)
   Genes: cnk:EG343_09550

42. 2'-Deoxyguanosine 5'-diphosphate:oxidized-thioredoxin (rxn30429_c), EC 1.17.4.1
   GDP + trdrd <-> H2O + dGDP + trdox  (cytosol)
   Genes: ctak:4412677_02073 or een:BBD30_09925

43. 2'-Deoxyadenosine 5'-diphosphate:oxidized-thioredoxin (rxn30428_c), EC 1.17.4.1
   ADP + trdrd <-> H2O + dADP + trdox  (cytosol)
   Genes: ctak:4412677_02073 or een:BBD30_09925

44. Xanthosine:Orthophosphate Ribosyltransferase (rxn33382_c), EC 2.4.2.-, 2.4.2.1
   XAN + Ribose 1-phosphate -> Phosphate + Xanthosine  (cytosol)
   Genes: ran:Riean_0659

45. Purine Nucleoside Phosphorylase (rxn30189_c), EC 2.4.2.1, 2.4.2.15
   Guanine + Ribose 1-phosphate -> Phosphate + Guanosine  (cytosol)
   Genes: ran:Riean_0659

46. ATP:IDP phosphotransferase (rxn33573_c), EC 2.7.4.6
   IDP + ATP <-> ITP + ADP  (cytosol)
   Genes: rat:M949_0590

47. Inosine 5'-triphosphate pyrophosphohydrolase (rxn32148_c), EC 3.6.1.-, 3.6.1.19, 3.6.1.8
   H2O + ITP -> PPi + 2 H+ + IMP  (cytosol)
   Genes: chrz:CO230_08495 or cio:CEQ15_01755

48. ATP:ADP phosphatransferase (rxn14393_c)
   ->
   Genes: rat:M949_0590 Closed in the default model.

49. Gdp Phosphotransferase (rxn33024_c), EC 2.7.4.6
   GDP + ATP <-> ADP + GTP  (cytosol)
   Genes: rat:M949_0590

50. Atp:Didp Phosphotransferase (rxn02517_c), EC 2.7.4.6
   dIDP + ATP <-> dITP + ADP  (cytosol)
   Genes: rat:M949_0590

51. 2'-Deoxyinosine-5'-triphosphate pyrophosphohydrolase (rxn02518_c), EC 3.6.1.-, 3.6.1.19
   H2O + dITP -> dIMP + PPi + 2 H+  (cytosol)
   Genes: chrz:CO230_08495 or cio:CEQ15_01755

52. 2',3'-Cyclic GMP 3'-nucleotidohydrolase (rxn19339_c), EC 3.1.4.16
   2',3'-Cyclic GMP + H2O <-> Gp + H+  (cytosol)
   Genes: wij:BWZ20_11180

53. 3'-nucleotidase (GMP) (rxn17765_c), EC 3.1.3.6
   H2O + Gp -> Phosphate + Guanosine  (cytosol)
   Genes: wij:BWZ20_11180

54. 2',3'-Cyclic AMP 3'-nucleotidohydrolase (rxn19338_c), EC 3.1.4.16
   2',3'-Cyclic AMP + H2O <-> 3'-AMP + H+  (cytosol)
   Genes: wij:BWZ20_11180

55. 3'-Adenosine monophosphate phosphohydrolase (rxn17763_c), EC 3.1.3.6
   H2O + 3'-AMP -> Phosphate + Adenosine  (cytosol)
   Genes: wij:BWZ20_11180

56. APS:ATP adenylyltransferase (rxn35431_c), EC 2.7.7.53
   APS + ATP -> Sulfate + AppppA + H+  (cytosol)
   Genes: mste:MSTE_01750

57. P1,P4-Bis(5'-Adenosyl)-Tetraphosphate Adenylohydrolase (rxn00133_c), EC 3.6.1.17, 3.6.1.61
   H2O + AppppA <-> ATP + AMP + H+  (cytosol)
   Genes: taq:TO73_2290

58. ADP:ATP adenylyltransferase (rxn35428_c), EC 2.7.7.53
   ATP + ADP -> Phosphate + H+ + AppppA  (cytosol)
   Genes: mste:MSTE_01750

59. XTP pyrophosphohydrolase (rxn01962_c), EC 3.6.1.-, 3.6.1.19, 3.6.1.66
   XTP + H2O -> PPi + 2 H+ + XMP  (cytosol)
   Genes: chrz:CO230_08495 or cio:CEQ15_01755

60. GTP diphosphohydrolase (diphosphate-forming) (rxn33568_c), EC 3.6.1.19, 3.6.1.8
   H2O + GTP -> PPi + 2 H+ + GMP  (cytosol)
   Genes: chrz:CO230_08495 or cio:CEQ15_01755

61. 5-carboxyamino-1-(5-phospho-D-ribosyl)imidazole carboxymutase (rxn05115_c), EC 5.4.99.18
   5'-Phosphoribosyl-4-carboxy-5-aminoimidazole -> 5-phosphoribosyl-5-carboxyaminoimidazole + H+  (cytosol)
   Genes: cjt:EG359_08040

62. Diphosphate 5-Phospho-Alpha-D-Ribosyltransferase (rxn32386_c), EC 2.4.2.22, 2.4.2.7, 2.4.2.8
   Guanine + PRPP -> PPi + H+ + GMP  (cytosol)
   Genes: ctak:4412677_01505 or cnk:EG343_19865

63. 1-(5'-Phosphoribosyl)-5-Amino-4-Imidazolecarboxamide:Pyrophosphate Phosphoribosyltransferase (rxn03039_c), EC 2.4.2.7
   5-Amino-4-imidazolecarboxyamide + PRPP -> AICAR + PPi + H+  (cytosol)
   Genes: ctak:4412677_01505

64. 3.6.4.9-RXN (rxn38233_c), EC 3.6.1.15, 3.6.1.3, 3.6.1.5
   H2O + ATP -> ADP + Phosphate + H+  (cytosol)
   Genes: ctak:4412677_01413 or slt:Slit_1868 or chrz:CO230_01125 or ctak:4412677_02154 or pjd:Pjdr2_2774 or cnr:EB819_07915 or pxl:BS614_19975 or cbae:COR50_00485

65. Adenylokinase (rxn27685_c), EC 2.7.4.3
   ATP + AMP + H+ <-> 2 ADP  (cytosol)
   Genes: ran:Riean_0077

66. Sulfate Adenylyltransferase (rxn33490_c), EC 2.7.7.4
   PPi + APS -> ATP + Sulfate  (cytosol)
   Genes: dex:HWD60_19045 or rpe:RPE_1761 or xau:Xaut_1400 or brc:BCCGELA001_32535 or kqi:F1D05_05550 or fer:FNB15_04195

67. Adenylylsulfate Kinase (rxn27688_c), EC 2.7.1.25
   ATP + APS <-> 3-phosphoadenylylsulfate + ADP + H+  (cytosol)
   Genes: dex:HWD60_19045 or rpe:RPE_1761 or xau:Xaut_1400 or brc:BCCGELA001_32535 or fer:FNB15_04195

68. Gtp Diphosphokinase (rxn33193_c), EC 2.7.6.5
   ATP + GTP <-> AMP + 2 H+ + Guanosine 5'-triphosphate,3'-diphosphate  (cytosol)
   Genes: ajn:BVL33_10365 or cio:CEQ15_03255

69. Guanosine-5'-Triphosphate,3'-Diphosphate Pyrophosphatase (rxn33412_c), EC 3.6.1.11, 3.6.1.40
   Guanosine 5'-triphosphate,3'-diphosphate + H2O -> Guanosine 3',5'-bis(diphosphate) + Phosphate + H+  (cytosol)
   Genes: csha:EG350_14995

70. Guanosine-3',5'-bis(diphosphate) 3'-pyrophosphohydrolase (rxn33062_c), EC 3.1.7.2
   H2O + Guanosine 3',5'-bis(diphosphate) -> PPi + GDP  (cytosol)
   Genes: ajn:BVL33_10365 or cio:CEQ15_03255

71. Phosphoribosylaminoimidazole-Succinocarboxamide Synthetase (rxn37546_c), EC 6.3.2.6
   ATP + L-Aspartate + 5'-Phosphoribosyl-4-carboxy-5-aminoimidazole -> SAICAR + ADP + Phosphate + 2 H+  (cytosol)
   Genes: cnr:EB819_02880

72. Deoxyguanosine:orthophosphate ribosyltransferase (rxn01446_c), EC 2.4.2.1, 2.4.2.4
   deoxyribose-1-phosphate + Guanine -> Phosphate + Deoxyguanosine  (cytosol)
   Genes: ran:Riean_0659

73. Glutamine Ribosylpyrophosphate 5-Phosphate Amidotransferase (rxn28100_c), EC 2.4.2.14
   H2O + L-Glutamine + PRPP -> PPi + L-Glutamate + H+ + 5-Phosphoribosylamine  (cytosol)
   Genes: chrz:CO230_07160

74. Phosphoribosylglycinamide Synthetase (rxn27916_c), EC 6.3.4.13
   5-Phosphoribosylamine + ATP + Glycine -> GAR + ADP + Phosphate + H+  (cytosol)
   Genes: cben:EG339_14635

75. Bis(5'-Adenosyl)-Triphosphatase (rxn35437_c), EC 3.6.1.29
   ApppA + H2O -> ADP + AMP + H+  (cytosol)
   Genes: kdi:Krodi_0287

76. Xmp:Pyrophosphate Phosphoribosyltransferase (rxn33365_c), EC 2.4.2.22, 2.4.2.8
   PRPP + XAN -> PPi + H+ + XMP  (cytosol)
   Genes: cnk:EG343_19865